A. niger genome-scale model (opencobra/cobratoolbox): Gluconic acid/Gluconate metabolism
Organism: an organism or community that the file does not name
10 reactions.

- beta-D-Glucose + Oxygen <-> d-Glucono-1,5-lactone + Hydrogen peroxide in the extracellular. Glucose oxidase (goxC) (EC 1.1.3.4), no gene assigned.
- d-Glucono-1,5-lactone + H2O -> D-Gluconate in the extracellular. Gluconolactonase (lactonase) (EC 3.1.1.17), no gene assigned.
- beta-D-Glucose + Oxygen <-> d-Glucono-1,5-lactone + Hydrogen peroxide in the cytoplasm. Glucose oxidase (god) (EC 1.1.3.4), no gene assigned.
- d-Glucono-1,5-lactone + H2O -> D-Gluconate in the cytoplasm. Spontaneous reaction or catalyzed by glucose oxidase, no gene assigned.
- ATP + D-Gluconate -> ADP + 6-Phospho-D-gluconate in the cytoplasm. Gluconokinase (EC 2.7.1.12), no gene assigned.
- 6-Phospho-D-gluconate + H2O -> D-Gluconate + Orthophosphate in the cytoplasm. Alkaline phosphatase (EC 3.1.3.1), no gene assigned.
- D-Gluconate <-> H2O + 2-dehydro-3-deoxy-D-gluconate in the cytoplasm. Gluconate dehydratase (EC 4.2.1.39), no gene assigned.
- 2-dehydro-3-deoxy-D-gluconate <-> D-Glyceraldehyde + Pyruvate in the cytoplasm. 2-keto-3-deoxygluconate aldolase (EC 4.1.2.14), no gene assigned.
- 6-Phospho-D-gluconate + H2O -> D-Gluconate + Orthophosphate in the cytoplasm. Acid phosphatase (aphA) (EC 3.1.3.2), no gene assigned.
- 6-Phospho-D-gluconate + NADP(+) <-> 6-phospho-2-dehydro-D-gluconate + NADPH in the cytoplasm. 6-phosphogluconate dehydrogenase (EC 1.1.1.43), no gene assigned.